One subsystem of SRR9205629.asm1 (Gibbons-Lab/2021_microbiome_course_data), a genome-scale metabolic model of an organism or community that the file does not name: 27 reactions and 42 genes.
The model file names no subsystems; reactions are grouped by the subsystem or pathway that their identifiers have in BiGG, VMH, KEGG or MetaCyc, so a group may be only a fragment of its pathway.

- Ethanol + NADP+ <-> Acetaldehyde + H+ + NADPH in the cytosol. Alcohol dehydrogenase (ethanol, NADP) (EC 1.1.1.1, 1.1.1.184, 1.1.1.2, 1.1.1.21, 1.1.1.71), encoded by k141_72_85 or k141_79_61.
- D-Glycerate 2-phosphate <-> H2O + Phosphoenolpyruvate in the cytosol. Enolase (EC 4.2.1.11), encoded by k141_66_82.
- ADP + H+ + Phosphoenolpyruvate -> ATP + Pyruvate in the cytosol. Pyruvate kinase (EC 2.7.1.40), encoded by k141_4_56 or k141_86_56.
- L-Lactate + NAD+ <-> H+ + NADH + Pyruvate in the cytosol. L-lactate dehydrogenase (EC 1.1.1.27), encoded by k141_61_94.
- CoA + NAD+ + Pyruvate -> Acetyl-CoA + CO2 + NADH in the cytosol. Pyruvate dehydrogenase (EC 1.2.1.51, 1.2.4.1, 1.8.1.4, 2.3.1.12), encoded by k141_15_64 or k141_68_220 or (k141_15_64 and k141_68_221) or (k141_68_218 and k141_68_220) or (k141_15_64 and k141_68_220 and k141_68_221) or (k141_67_45 and k141_68_220 and k141_68_221) or (k141_68_218 and k141_68_220 and k141_68_221).
- CoA + 2 Oxidized ferredoxin + Pyruvate -> Acetyl-CoA + CO2 + 2 Reduced ferredoxin + H+ in the cytosol. Pyruvate-ferredoxin oxidoreductase (EC 1.2.7.1, 1.2.7.11), encoded by k141_14_34 or (k141_14_34 and k141_68_234 and k141_68_235 and k141_68_237).
- D-Glucose 1-phosphate + H2O -> D-Glucose + Phosphate in the cytosol. Glucose-1-phosphatase (EC 3.1.3.10), encoded by k141_4_39.
- D-Glucose (glc__bD_c) <-> D-Glucose (glc__D_c) in the cytosol. Aldose 1-epimerase (glucose), encoded by k141_24_23.
- ATP + D-Glucose -> ADP + D-Glucose 6-phosphate + H+ in the cytosol. Hexokinase (D-glucose:ATP) (EC 2.7.1.1, 2.7.1.2), encoded by k141_2_34 or k141_6_12 or k141_83_101.
- D-Glucose 6-phosphate + H2O -> D-Glucose + Phosphate in the cytosol. Glucose-6-phosphate phosphatase (EC 3.1.3.58, 3.1.3.9), encoded by k141_79_83.
- D-Glucose 6-phosphate <-> D-Fructose 6-phosphate in the cytosol. Glucose-6-phosphate isomerase (EC 5.3.1.9), encoded by k141_23_48.
- D-Fructose 6-phosphate <-> Dihydroxyacetone + Glyceraldehyde 3-phosphate in the cytosol. Fructose 6-phosphate aldolase (EC 4.1.2), encoded by k141_17_69.
- D-Fructose 1,6-bisphosphate <-> Dihydroxyacetone phosphate + Glyceraldehyde 3-phosphate in the cytosol. Fructose-bisphosphate aldolase (EC 4.1.2.13), encoded by k141_14_5 or k141_17_77.
- Dihydroxyacetone phosphate <-> Glyceraldehyde 3-phosphate in the cytosol. Triose-phosphate isomerase (EC 5.3.1.1), encoded by k141_17_94 or k141_38_28.
- Glyceraldehyde 3-phosphate + NAD+ + Phosphate <-> 3-Phospho-D-glyceroyl phosphate + H+ + NADH in the cytosol. Glyceraldehyde-3-phosphate dehydrogenase (EC 1.2.1.12, 1.2.1.59), encoded by k141_60_145.
- 3-Phospho-D-glycerate + ATP <-> 3-Phospho-D-glyceroyl phosphate + ADP in the cytosol. Phosphoglycerate kinase (EC 2.7.2.3), encoded by k141_17_94.
- Beta D glucose 6 phosphate <-> D-Fructose 6-phosphate in the cytosol. Glucose 6 phosphate isomerase (EC 5.3.1.9), encoded by k141_23_48.
- ATP + D-Fructose 6-phosphate -> ADP + D-Fructose 1,6-bisphosphate + H+ in the cytosol. Phosphofructokinase (EC 2.7.1.11), encoded by k141_23_109 or k141_44_36 or k141_4_54.
- D-Fructose 1,6-bisphosphate + H2O -> D-Fructose 6-phosphate + Phosphate in the cytosol. Fructose-bisphosphatase (EC 3.1.3.11), encoded by k141_24_19 or k141_4_39 or k141_68_254 or k141_75_5.
- Alpha-D-glucose 6 phosphate <-> D-Fructose 6-phosphate in the cytosol. Glucose-6-phosphateisomerase,glycosome, encoded by k141_23_48.
- Dihydrolipolprotein H2S2X + NAD+ -> H+ + Lipoylprotein S2X + NADH in the cytosol. Glycine-cleavage complex (EC 1.8.1.4), encoded by k141_15_64 or k141_67_45 or (k141_15_64 and k141_68_218) or (k141_24_46 and k141_68_218 and k141_72_130).
- ATP + Alpha D-glucose -> ADP + Alpha-D-glucose 6 phosphate + H+ in the cytosol. Glucokinase/hexokinase (glc-A), encoded by k141_2_34.
- D-Glucose 1-phosphate <-> Alpha-D-glucose 6 phosphate in the cytosol. Phosphoglucomutase (EC 5.4.2.2, 5.4.2.5), encoded by k141_67_57.
- GTP + Oxaloacetate -> CO2 + GDP + Phosphoenolpyruvate in the cytosol. Phosphoenolpyruvate carboxykinase (GTP) (EC 4.1.1.32), encoded by k141_86_25.
- D-Glycerate 2-phosphate <-> 3-Phospho-D-glycerate in the cytosol. Phosphoglycerate mutase (EC 5.4.2.1, 5.4.2.11, 5.4.2.12), encoded by k141_17_78 or k141_52_154 or k141_6_57.
- Glycogen C6H10O5 -> Branching glycogen in the cytosol. 1,4-alpha-glucan branching enzyme (glycogen -> bglycogen) (EC 2.4.1.18), encoded by k141_59_109.
- Branching glycogen -> Glycogen C6H10O5 in the cytosol. Glycogen debranching enzyme (bglycogen -> glycogen) (EC 2.4.1.18), encoded by k141_59_109.

Genes: k141_72_85, k141_79_61, k141_66_82, k141_17_69, k141_14_5, k141_17_77, k141_24_19, k141_4_39, k141_68_254, k141_75_5, k141_23_48, k141_79_83, k141_24_23, k141_60_145, k141_15_64, k141_67_45, k141_68_218, k141_24_46, k141_72_130, k141_59_109, k141_2_34, k141_6_12, k141_83_101, k141_61_94, k141_68_220, k141_68_221, k141_86_25, k141_23_109, k141_44_36, k141_4_54, k141_67_57, k141_17_94, k141_17_78, k141_52_154, k141_6_57, k141_14_34, k141_68_234, k141_68_235, k141_68_237, k141_4_56, k141_86_56, k141_38_28

Subsystem: Glycolysis / Gluconeogenesis